One subsystem of 55583.0 (lanl/friendlyNets), a genome-scale metabolic model of Dehalobacter restrictus: 5 reactions and 8 genes.
The model file names no subsystems; reactions are grouped by the subsystem or pathway that their identifiers have in BiGG, VMH, KEGG or MetaCyc, so a group may be only a fragment of its pathway.

1. ATP phosphohydrolase (molybdate-importing), EC 3.6.3.29, 3.A.1.8.-
   Molybdate [extracellular space] + H2O [cytosol] + ATP [cytosol] -> Molybdate [cytosol] + ADP [cytosol] + Phosphate [cytosol] + H+ [cytosol]
   Genes: WP_158208576.1 or WP_019226707.1

2. adenylyl-molybdopterin:molybdate molybdate transferase (AMP-forming), EC 2.10.1.1
   5'-O-{[({[(5aR,8R,9aR)-2-amino-4-oxo-6-sulfanyl-7-sulfido-3,5,5a,8,9a,10-hexahydro-4H-pyrano[3,2-g]pteridin-8-yl]methoxy}phosphinato)oxy]phosphinato}adenosine + H+ + Molybdate -> Mo-molybdopterin + H2O + AMP  (cytosol)
   Genes: WP_019225268.1 or WP_019225269.1

3. rxn45425_c0, EC 4.1.99.22
   A(H2) + S-Adenosyl-L-methionine + GTP <-> 5'-Deoxyadenosine + an oxidized electron carrier + (8S)-3',8-cyclo-7,8-dihydroguanosine 5'-triphosphate + L-Methionine + H+  (cytosol)
   Genes: WP_019225270.1

4. rxn45996_c0, EC 4.6.1.17
   H2O + (8S)-3',8-cyclo-7,8-dihydroguanosine 5'-triphosphate <-> 8-amino-2,12,12-trihydroxy-4,4a,5a,6,9,10,11,11a,12,12a-decahydro-[1,3,2]dioxaphosphinino[4',5':5,6]pyrano[3,2-g]pteridine 2-oxide + PPi  (cytosol)
   Genes: WP_158208063.1 or WP_019225271.1

5. ATP:molybdopterin adenylyltransferase, EC 2.7.7.75
   Molybdopterin + ATP <-> PPi + 5'-O-{[({[(5aR,8R,9aR)-2-amino-4-oxo-6-sulfanyl-7-sulfido-3,5,5a,8,9a,10-hexahydro-4H-pyrano[3,2-g]pteridin-8-yl]methoxy}phosphinato)oxy]phosphinato}adenosine  (cytosol)
   Genes: WP_019225272.1

Subsystem: molybdenum cofactor biosynthesis